Citrate cycle (TCA cycle) - Streptomyces sp. 769
KEGG pathway stre00020
Organism: Streptomyces sp. 769 (Prokaryotes > Bacteria > Actinomycetota > Streptomyces)
Genes are placed on KEGG's reference pathway by orthology. The organism may not use every step.
Class: Metabolism > Carbohydrate metabolism

## Citrate cycle (TCA cycle, Krebs cycle) (module M00009, complete in this genome)
Step 1: Acetyl-CoA + Oxaloacetate <=> Citrate. Citrate + CoA <=> Acetyl-CoA + H2O + Oxaloacetate (R00351, EC 2.3.3.1). Catalysed by citrate synthase: GZL_05687, GZL_03966.
Step 2: Citrate <=> Isocitrate. Citrate <=> cis-Aconitate + H2O (R01325, EC 4.2.1.3). Catalysed by aconitate hydratase: GZL_02802. Then: Isocitrate <=> cis-Aconitate + H2O (R01900, EC 4.2.1.3). Catalysed by aconitate hydratase: GZL_02802. Alternatively: Citrate <=> Isocitrate (R01324, EC 4.2.1.3). Catalysed by aconitate hydratase: GZL_02802.
Step 3: Isocitrate => 2-Oxoglutarate. Isocitrate + NADP+ <=> Oxalosuccinate + NADPH + H+ (R01899, EC 1.1.1.42). Catalysed by isocitrate dehydrogenase: GZL_03870, GZL_07229. Then: Oxalosuccinate <=> 2-Oxoglutarate + CO2 (R00268, EC 1.1.1.42). Catalysed by isocitrate dehydrogenase: GZL_03870, GZL_07229. Alternatively: Isocitrate + NADP+ <=> 2-Oxoglutarate + CO2 + NADPH + H+ (R00267, EC 1.1.1.42). Catalysed by isocitrate dehydrogenase: GZL_03870, GZL_07229.
Step 4: 2-Oxoglutarate + Enzyme N6-(lipoyl)lysine => [Dihydrolipoyllysine-residue succinyltransferase] S-succinyldihydrolipoyllysine. 2-Oxoglutarate + Thiamin diphosphate <=> 3-Carboxy-1-hydroxypropyl-ThPP + CO2 (R00621, EC 1.2.4.2). Catalysed by multifunctional 2-oxoglutarate metabolism enzyme: GZL_03424. Then: 3-Carboxy-1-hydroxypropyl-ThPP + Enzyme N6-(lipoyl)lysine <=> [Dihydrolipoyllysine-residue succinyltransferase] S-succinyldihydrolipoyllysine + Thiamin diphosphate (R03316, EC 1.2.4.2). Catalysed by multifunctional 2-oxoglutarate metabolism enzyme: GZL_03424. Alternatively: 2-Oxoglutarate + Enzyme N6-(lipoyl)lysine <=> [Dihydrolipoyllysine-residue succinyltransferase] S-succinyldihydrolipoyllysine + CO2 (R01700, EC 1.2.4.2). Catalysed by multifunctional 2-oxoglutarate metabolism enzyme: GZL_03424.
Step 5: [Dihydrolipoyllysine-residue succinyltransferase] S-succinyldihydrolipoyllysine <=> Succinyl-CoA + Enzyme N6-(dihydrolipoyl)lysine. Succinyl-CoA + Enzyme N6-(dihydrolipoyl)lysine <=> CoA + [Dihydrolipoyllysine-residue succinyltransferase] S-succinyldihydrolipoyllysine (R02570, EC 2.3.1.61). Catalysed by multifunctional 2-oxoglutarate metabolism enzyme: GZL_03424.
Step 6: Enzyme N6-(dihydrolipoyl)lysine <=> Enzyme N6-(lipoyl)lysine. Enzyme N6-(dihydrolipoyl)lysine + NAD+ <=> Enzyme N6-(lipoyl)lysine + NADH + H+ (R07618, EC 1.8.1.4). Catalysed by dihydrolipoyl dehydrogenase: GZL_08404, GZL_02733, GZL_06340.
  Alternative to steps 4-5: 2-Oxoglutarate <=> Succinyl-CoA. 2 Reduced ferredoxin + Succinyl-CoA + CO2 + 2 H+ <=> 2 Oxidized ferredoxin + 2-Oxoglutarate + CoA (R01197, EC 1.2.7.11, 1.2.7.3). Catalysed by 2-oxoglutarate/2-oxoacid ferredoxin oxidoreductase subunit alpha: GZL_05028; 2-oxoglutarate/2-oxoacid ferredoxin oxidoreductase subunit beta: GZL_05027.
Step 7: Succinyl-CoA <=> Succinate. ATP + Succinate + CoA <=> ADP + Orthophosphate + Succinyl-CoA (R00405, EC 6.2.1.5). Catalysed by succinyl-CoA synthetase alpha subunit: GZL_03880; succinyl-CoA synthetase beta subunit: GZL_03881.
Step 8: Succinate <=> Fumarate. Quinone + Succinate <=> Hydroquinone + Fumarate (R02164, EC 1.3.5.1). Catalysed by succinate dehydrogenase flavoprotein subunit: GZL_03601, GZL_03823, GZL_06476; succinate dehydrogenase iron-sulfur subunit: GZL_03602, GZL_03824, GZL_06475; succinate dehydrogenase cytochrome b subunit: GZL_06477, GZL_03821; succinate dehydrogenase membrane anchor subunit: GZL_03822.
Step 9: Fumarate <=> (S)-Malate. (S)-Malate <=> Fumarate + H2O (R01082, EC 4.2.1.2). Catalysed by fumarate hydratase, class I: GZL_03626; fumarate hydratase, class II: GZL_03634.
Step 10: (S)-Malate <=> Oxaloacetate. (S)-Malate + NAD+ <=> Oxaloacetate + NADH + H+ (R00342, EC 1.1.1.37). Catalysed by malate dehydrogenase: GZL_03869.

## Pyruvate oxidation, pyruvate => acetyl-CoA (module M00307, complete in this genome)
Step 1: Pyruvate + Thiamin diphosphate => 2-(alpha-Hydroxyethyl)thiamine diphosphate. Pyruvate + Thiamin diphosphate <=> 2-(alpha-Hydroxyethyl)thiamine diphosphate + CO2 (R00014, EC 1.2.4.1). Catalysed by pyruvate dehydrogenase E1 component: GZL_06116, GZL_06337.
Step 2: 2-(alpha-Hydroxyethyl)thiamine diphosphate + Enzyme N6-(lipoyl)lysine <=> [Dihydrolipoyllysine-residue acetyltransferase] S-acetyldihydrolipoyllysine + Thiamin diphosphate (R03270, EC 1.2.4.1). Catalysed by pyruvate dehydrogenase E1 component: GZL_06116, GZL_06337.
Step 3: [Dihydrolipoyllysine-residue acetyltransferase] S-acetyldihydrolipoyllysine <=> Acetyl-CoA + Enzyme N6-(dihydrolipoyl)lysine. Acetyl-CoA + Enzyme N6-(dihydrolipoyl)lysine <=> CoA + [Dihydrolipoyllysine-residue acetyltransferase] S-acetyldihydrolipoyllysine (R02569, EC 2.3.1.12). Catalysed by pyruvate dehydrogenase E2 component (dihydrolipoyllysine-residue acetyltransferase): GZL_06339.
  Alternative to steps 1-3: Pyruvate => Acetyl-CoA. Pyruvate + CoA + NAD+ <=> Acetyl-CoA + CO2 + NADH + H+ (R00209, EC 1.2.1.104). Catalysed by pyruvate dehydrogenase E1 component: GZL_06116, GZL_06337; dihydrolipoyl dehydrogenase: GZL_08404, GZL_02733, GZL_06340; pyruvate dehydrogenase E2 component (dihydrolipoyllysine-residue acetyltransferase): GZL_06339. Alternatively: 2 Reduced ferredoxin + Acetyl-CoA + CO2 + 2 H+ <=> 2 Oxidized ferredoxin + Pyruvate + CoA (R01196, EC 1.2.7.11). Catalysed by 2-oxoglutarate/2-oxoacid ferredoxin oxidoreductase subunit alpha: GZL_05028; 2-oxoglutarate/2-oxoacid ferredoxin oxidoreductase subunit beta: GZL_05027.
Step 4: Enzyme N6-(dihydrolipoyl)lysine <=> Enzyme N6-(lipoyl)lysine. Reaction R07618 (GZL_08404, GZL_02733, GZL_06340), as in step 6 of module M00009.

## Further reactions
  Oxaloacetate => Phosphoenolpyruvate. GTP + Oxaloacetate <=> GDP + Phosphoenolpyruvate + CO2 (R00431, EC 4.1.1.32). Catalysed by phosphoenolpyruvate carboxykinase (GTP): GZL_03685.
  Oxaloacetate => Phosphoenolpyruvate. ITP + Oxaloacetate <=> IDP + Phosphoenolpyruvate + CO2 (R00726, EC 4.1.1.32). Catalysed by phosphoenolpyruvate carboxykinase (GTP): GZL_03685.

## Modules complete in this genome
  Citrate cycle, first carbon oxidation, oxaloacetate => 2-oxoglutarate (M00010)
  Citrate cycle, second carbon oxidation, 2-oxoglutarate => oxaloacetate (M00011)
  Gluconeogenesis, oxaloacetate => fructose-6P (M00003)
  Citrate cycle (TCA cycle, Krebs cycle) (M00009)
  Pyruvate oxidation, pyruvate => acetyl-CoA (M00307)
